A KEGG organism pathway
Organism: Methylomonas sp. EFPC3 (Prokaryotes > Bacteria > other Gammaproteobacteria > Methylomonas)
Genes are placed on KEGG's reference pathway by orthology. The organism may not use every step.
Only part of this genome's gene assignments is listed here.

Reaction sequence 1 (genes listed for only part of it):
1) 5-Phospho-alpha-D-ribose 1-diphosphate + L-Glutamine => 5-Phosphoribosylamine. 5-Phosphoribosylamine + Diphosphate + L-Glutamate <=> L-Glutamine + 5-Phospho-alpha-D-ribose 1-diphosphate + H2O (R01072, EC 2.4.2.14). Catalysed by amidophosphoribosyltransferase: purF (PL263_04400).
2) 5-Phosphoribosylamine => 5'-Phosphoribosylglycinamide. ATP + 5-Phosphoribosylamine + Glycine <=> ADP + Orthophosphate + 5'-Phosphoribosylglycinamide (R04144, EC 6.3.4.13). Catalysed by phosphoribosylamine---glycine ligase: purD (PL263_01640).
3) 5'-Phosphoribosylglycinamide => 5'-Phosphoribosyl-N-formylglycinamide. Formate + ATP + 5'-Phosphoribosylglycinamide <=> ADP + Orthophosphate + 5'-Phosphoribosyl-N-formylglycinamide (R06974, EC 6.3.1.21). Catalysed by phosphoribosylglycinamide formyltransferase 2: purT (PL263_08600).
4) 5'-Phosphoribosyl-N-formylglycinamide => 2-(Formamido)-N1-(5'-phosphoribosyl)acetamidine. ATP + 5'-Phosphoribosyl-N-formylglycinamide + L-Glutamine + H2O <=> ADP + Orthophosphate + 2-(Formamido)-N1-(5'-phosphoribosyl)acetamidine + L-Glutamate (R04463, EC 6.3.5.3). Catalysed by phosphoribosylformylglycinamidine synthase: purL (PL263_05645).
5) 2-(Formamido)-N1-(5'-phosphoribosyl)acetamidine => Aminoimidazole ribotide. ATP + 2-(Formamido)-N1-(5'-phosphoribosyl)acetamidine <=> ADP + Orthophosphate + Aminoimidazole ribotide (R04208, EC 6.3.3.1). Catalysed by phosphoribosylformylglycinamidine cyclo-ligase: purM (PL263_07165).
6) Aminoimidazole ribotide => 5-Carboxyamino-1-(5-phospho-D-ribosyl)imidazole. ATP + Aminoimidazole ribotide + HCO3- <=> ADP + Orthophosphate + 5-Carboxyamino-1-(5-phospho-D-ribosyl)imidazole (R07404, EC 6.3.4.18). Catalysed by 5-(carboxyamino)imidazole ribonucleotide synthase: PL263_05550.
7) 5-Carboxyamino-1-(5-phospho-D-ribosyl)imidazole <=> 1-(5-Phospho-D-ribosyl)-5-amino-4-imidazolecarboxylate (R07405, EC 5.4.99.18). Catalysed by 5-(carboxyamino)imidazole ribonucleotide mutase: purE (PL263_05545).
8) 1-(5-Phospho-D-ribosyl)-5-amino-4-imidazolecarboxylate <=> 1-(5'-Phosphoribosyl)-5-amino-4-(N-succinocarboxamide)-imidazole. Reaction R04591.
9) 1-(5'-Phosphoribosyl)-5-amino-4-(N-succinocarboxamide)-imidazole <=> 1-(5'-Phosphoribosyl)-5-amino-4-imidazolecarboxamide. 1-(5'-Phosphoribosyl)-5-amino-4-(N-succinocarboxamide)-imidazole <=> Fumarate + 1-(5'-Phosphoribosyl)-5-amino-4-imidazolecarboxamide (R04559, EC 4.3.2.2). Catalysed by adenylosuccinate lyase: purB (PL263_06810).
10) 1-(5'-Phosphoribosyl)-5-amino-4-imidazolecarboxamide => 1-(5'-Phosphoribosyl)-5-formamido-4-imidazolecarboxamide. 10-Formyltetrahydrofolate + 1-(5'-Phosphoribosyl)-5-amino-4-imidazolecarboxamide <=> Tetrahydrofolate + 1-(5'-Phosphoribosyl)-5-formamido-4-imidazolecarboxamide (R04560, EC 2.1.2.3). Catalysed by phosphoribosylaminoimidazolecarboxamide formyltransferase / IMP cyclohydrolase: purH (PL263_01645).
11) 1-(5'-Phosphoribosyl)-5-formamido-4-imidazolecarboxamide <=> IMP. IMP + H2O <=> 1-(5'-Phosphoribosyl)-5-formamido-4-imidazolecarboxamide (R01127, EC 3.5.4.10). Catalysed by phosphoribosylaminoimidazolecarboxamide formyltransferase / IMP cyclohydrolase: purH.

Reaction sequence 2:
1) IMP => Xanthosine 5'-phosphate. IMP + NAD+ + H2O <=> Xanthosine 5'-phosphate + NADH + H+ (R01130, EC 1.1.1.205). Catalysed by IMP dehydrogenase: guaB (PL263_16030).
2) Xanthosine 5'-phosphate => GMP. ATP + Xanthosine 5'-phosphate + Ammonia <=> AMP + Diphosphate + GMP (R01230, EC 6.3.5.2). Catalysed by GMP synthase (glutamine-hydrolysing): guaA (PL263_16040). Alternatively: ATP + Xanthosine 5'-phosphate + L-Glutamine + H2O <=> AMP + Diphosphate + GMP + L-Glutamate (R01231, EC 6.3.5.2). Catalysed by GMP synthase (glutamine-hydrolysing): guaA.
3) GMP <=> GDP. ATP + GMP <=> ADP + GDP (R00332, EC 2.7.4.8). Catalysed by guanylate kinase: gmk (PL263_14010).
4) GDP <=> GTP. ATP + GDP <=> ADP + GTP (R00330, EC 2.7.4.6). Catalysed by nucleoside-diphosphate kinase: ndk (PL263_08380).

Reaction sequence 3 (genes listed for only part of it):
1) IMP => N6-(1,2-Dicarboxyethyl)-AMP. Reaction R01135.
2) N6-(1,2-Dicarboxyethyl)-AMP => AMP. N6-(1,2-Dicarboxyethyl)-AMP <=> Fumarate + AMP (R01083, EC 4.3.2.2). Catalysed by adenylosuccinate lyase: purB.
3) AMP <=> ADP. ATP + AMP <=> 2 ADP (R00127, EC 2.7.4.3). Catalysed by adenylate kinase: adk (PL263_18020).
4) ADP <=> ATP. ATP + NDP <=> ADP + Nucleoside triphosphate (R00331, EC 2.7.4.6). Catalysed by nucleoside-diphosphate kinase: ndk.

Reaction sequence 4 (genes listed for only part of it):
1) AMP => IMP. Reaction R00181.
2) IMP => Inosine. IMP + H2O <=> Inosine + Orthophosphate (R01126, EC 3.1.3.5, 3.1.3.-). Catalysed by 5'/3'-nucleotidase: surE (PL263_10830); GMP/IMP 5'-nucleotidase: yrfG (PL263_12740).
3) From the substrate of step 1: AMP => Adenosine. AMP + H2O <=> Adenosine + Orthophosphate (R00183, EC 3.1.3.5). Catalysed by 5'/3'-nucleotidase: surE.
4) Adenosine => Inosine. Adenosine + H2O <=> Inosine + Ammonia (R01560, EC 3.5.4.4). Catalysed by purine-nucleoside/S-methyl-5'-thioadenosine phosphorylase / adenosine deaminase: pgeF (PL263_16135).
5) Inosine <=> Hypoxanthine. Inosine + Orthophosphate <=> Hypoxanthine + alpha-D-Ribose 1-phosphate (R01863, EC 2.4.2.1). Catalysed by purine-nucleoside/S-methyl-5'-thioadenosine phosphorylase / adenosine deaminase: pgeF.
6) Hypoxanthine => Xanthine. Reaction R01768 or R01769.
7) Xanthine => Urate. Reaction R02103 or R02107.

Reaction sequence 5 (genes listed for only part of it):
1) GMP => Guanosine. GMP + H2O <=> Guanosine + Orthophosphate (R01227, EC 3.1.3.5, 3.1.3.-). Catalysed by 5'/3'-nucleotidase: surE; GMP/IMP 5'-nucleotidase: yrfG.
2) Guanosine <=> Guanine. Guanosine + Orthophosphate <=> Guanine + alpha-D-Ribose 1-phosphate (R02147, EC 2.4.2.1). Catalysed by purine-nucleoside/S-methyl-5'-thioadenosine phosphorylase / adenosine deaminase: pgeF.
3) Guanine => Xanthine. Reaction R01676.
4) Xanthine => Urate. Reaction R02103 or R02107.

Further reactions:
  dAMP <=> dADP. ATP + dAMP <=> ADP + dADP (R01547, EC 2.7.4.3). Catalysed by adenylate kinase: adk.
  dADP <=> dATP. ATP + dADP <=> ADP + dATP (R01137, EC 2.7.4.6). Catalysed by nucleoside-diphosphate kinase: ndk.
  dAMP <=> Deoxyadenosine. dAMP + H2O <=> Deoxyadenosine + Orthophosphate (R02088, EC 3.1.3.5). Catalysed by 5'/3'-nucleotidase: surE.
  Adenosine <=> Adenine. Adenosine + Orthophosphate <=> Adenine + alpha-D-Ribose 1-phosphate (R01561, EC 2.4.2.1). Catalysed by purine-nucleoside/S-methyl-5'-thioadenosine phosphorylase / adenosine deaminase: pgeF.
  Xanthosine 5'-phosphate => Xanthosine. Xanthosine 5'-phosphate + H2O <=> Xanthosine + Orthophosphate (R02719, EC 3.1.3.5). Catalysed by 5'/3'-nucleotidase: surE.
  Urea => HCO3- + Ammonia. Urea + 2 H2O <=> HCO3- + 2 Ammonia (R13420, EC 3.5.1.5). Catalysed by urease subunit alpha: ureC (PL263_08750); urease subunit gamma: ureA (PL263_08740).
  ATP => AMP. ATP + H2O <=> AMP + Diphosphate (R00087, EC 3.6.1.9). Catalysed by nucleoside triphosphate diphosphatase: mazG (PL263_17250).
  3',5'-Cyclic AMP => AMP. 3',5'-Cyclic AMP + H2O <=> AMP (R00191, EC 3.1.4.53). Catalysed by 3',5'-cyclic-AMP phosphodiesterase: cpdA (PL263_02645).
  dGDP <=> dGTP. ATP + dGDP <=> ADP + dGTP (R01857, EC 2.7.4.6). Catalysed by nucleoside-diphosphate kinase: ndk.
  dGTP => dGMP. dGTP + H2O <=> dGMP + Diphosphate (R01855, EC 3.6.1.-). Catalysed by XTP/dITP diphosphohydrolase: rdgB (PL263_12590).
  dGMP <=> Deoxyguanosine. dGMP + H2O <=> Deoxyguanosine + Orthophosphate (R01968, EC 3.1.3.5). Catalysed by 5'/3'-nucleotidase: surE.
  dGMP <=> dGDP. ATP + dGMP <=> ADP + dGDP (R02090, EC 2.7.4.8). Catalysed by guanylate kinase: gmk.
  N6-Succino-2-amino-2'-deoxyadenylate => dZMP. N6-Succino-2-amino-2'-deoxyadenylate <=> dZMP + Fumarate (R12851, EC 4.3.2.2). Catalysed by adenylosuccinate lyase: purB.
  dZMP => dZDP. dZMP + ATP <=> dZDP + ADP (R12852, EC 2.7.4.8). Catalysed by guanylate kinase: gmk.
  dZDP => dZTP. dZDP + ATP <=> dZTP + ADP (R12853, EC 2.7.4.6). Catalysed by nucleoside-diphosphate kinase: ndk.
  GTP => GMP. GTP + H2O <=> GMP + Diphosphate (R00426, EC 3.6.1.9). Catalysed by nucleoside triphosphate diphosphatase: mazG.
  Guanosine 3'-diphosphate 5'-triphosphate <=> Guanosine 3',5'-bis(diphosphate). Guanosine 3'-diphosphate 5'-triphosphate + H2O <=> Guanosine 3',5'-bis(diphosphate) + Orthophosphate (R03409, EC 3.6.1.11, 3.6.1.40). Catalysed by exopolyphosphatase / guanosine-5'-triphosphate,3'-diphosphate pyrophosphatase: ppx (PL263_03915).
  IDP <=> ITP. ATP + IDP <=> ADP + ITP (R00722, EC 2.7.4.6). Catalysed by nucleoside-diphosphate kinase: ndk.
  ITP => IMP. ITP + H2O <=> IMP + Diphosphate (R00720, EC 3.6.1.66). Catalysed by XTP/dITP diphosphohydrolase: rdgB; nucleoside triphosphate diphosphatase: mazG.
  ADP-ribose => D-Ribose 5-phosphate. ADP-ribose + H2O <=> AMP + D-Ribose 5-phosphate (R01054, EC 3.6.1.-). Catalysed by ADP compounds hydrolase: nudE (PL263_12745).
  XTP => Xanthosine 5'-phosphate. XTP + H2O <=> Xanthosine 5'-phosphate + Diphosphate (R02720, EC 3.6.1.66). Catalysed by XTP/dITP diphosphohydrolase: rdgB.
  dIDP <=> dITP. ATP + dIDP <=> ADP + dITP (R03530, EC 2.7.4.6). Catalysed by nucleoside-diphosphate kinase: ndk.
  dITP => 2'-Deoxyinosine 5'-phosphate. dITP + H2O <=> 2'-Deoxyinosine 5'-phosphate + Diphosphate (R03531, EC 3.6.1.66). Catalysed by XTP/dITP diphosphohydrolase: rdgB.
  3'-AMP => Adenosine. 3'-AMP + H2O <=> Adenosine + Orthophosphate (R01562, EC 3.1.3.6). Catalysed by 5'/3'-nucleotidase: surE.
  Guanosine 3'-phosphate => Guanosine. Guanosine 3'-phosphate + H2O <=> Guanosine + Orthophosphate (R02148, EC 3.1.3.6). Catalysed by 5'/3'-nucleotidase: surE.
  Sulfate => Adenylyl sulfate. ATP + Sulfate <=> Diphosphate + Adenylyl sulfate (R00529, EC 2.7.7.4). Catalysed by sulfate adenylyltransferase subunit 2: cysD (PL263_10255), cysD (PL263_17415).
  Adenylyl sulfate => 3'-Phosphoadenylyl sulfate. ATP + Adenylyl sulfate <=> ADP + 3'-Phosphoadenylyl sulfate (R00509, EC 2.7.1.25). Catalysed by adenylylsulfate kinase: cysC (PL263_01660).

This pathway is Purine metabolism - Methylomonas sp. EFPC3.
KEGG pathway meec00230
Class: Metabolism > Nucleotide metabolism

Modules complete in this genome:
  De novo purine biosynthesis, PRPP + glutamine => IMP (M00048)
  Adenine ribonucleotide biosynthesis, IMP => ADP,ATP (M00049)
  Guanine ribonucleotide biosynthesis, IMP => GDP,GTP (M00050)
